AGORA2 Enterococcus faecalis T14: Exchange/demand reaction
Organism: Enterococcus faecalis T14
183 reactions and 121 genes.

reaction | equation | compartment | EC | gene rule | PMID
DM_atp_c_: Demand for ATP, Cytosolic | ATP + Water => ADP + proton + hydrogenphosphate | cytosol | - | - | -
dreplication: DNA replication | => DNA replication | cytosol | - | UCQ_RS10980 and unknown gene and UCQ_RS10895 and UCQ_RS11335 and UCQ_RS17735 and UCQ_RS03865 and UCQ_RS03845 and UCQ_RS08680 and UCQ_RS17585 and unknown gene and UCQ_RS11495 and UCQ_RS03840 and UCQ_RS11340 and UCQ_RS07195 and UCQ_RS14635 and UCQ_RS10975 and UCQ_RS11035 and (UCQ_RS10070 or UCQ_RS07900) and (UCQ_RS18465 or UCQ_RS03875 or UCQ_RS18515) and UCQ_RS07190 and UCQ_RS03860 and UCQ_RS15970 and UCQ_RS16060 | -
pbiosynthesis: Protein biosynthesis | => Protein biosynthesis | cytosol | - | UCQ_RS14765 and (UCQ_RS06625 or UCQ_RS08700 or UCQ_RS06490) and UCQ_RS04990 and UCQ_RS09410 and UCQ_RS04725 and UCQ_RS12920 and UCQ_RS04740 and UCQ_RS08320 and (UCQ_RS13900 or UCQ_RS15575) and UCQ_RS10525 and UCQ_RS08050 and UCQ_RS17465 and UCQ_RS16165 and UCQ_RS07215 and UCQ_RS04060 and UCQ_RS04730 and UCQ_RS17725 and UCQ_RS03880 and UCQ_RS04775 and UCQ_RS18150 and (UCQ_RS15820 or UCQ_RS18075 or UCQ_RS06635 or UCQ_RS16155) and UCQ_RS04745 and UCQ_RS07210 and UCQ_RS09140 and UCQ_RS14115 and UCQ_RS08125 and UCQ_RS07205 and UCQ_RS15750 and UCQ_RS04750 and UCQ_RS04815 and UCQ_RS09135 and UCQ_RS03870 and UCQ_RS04765 and UCQ_RS04660 and UCQ_RS04965 and UCQ_RS03890 and UCQ_RS14450 and UCQ_RS04715 and UCQ_RS16525 and UCQ_RS07575 and unknown gene and UCQ_RS14620 and UCQ_RS04755 and UCQ_RS08310 and UCQ_RS12925 and UCQ_RS14415 and UCQ_RS04690 and UCQ_RS04720 and UCQ_RS14445 and UCQ_RS04785 and UCQ_RS04695 and UCQ_RS08480 and UCQ_RS15755 and UCQ_RS04780 and UCQ_RS04665 and UCQ_RS14490 and UCQ_RS11715 and UCQ_RS17440 and UCQ_RS04790 and UCQ_RS04810 and UCQ_RS12600 and UCQ_RS04705 and (UCQ_RS04305 or UCQ_RS03610) and UCQ_RS04770 and (UCQ_RS04760 or UCQ_RS18070 or UCQ_RS06620) and UCQ_RS04735 and UCQ_RS04830 and UCQ_RS17690 and UCQ_RS03835 and UCQ_RS04710 and UCQ_RS04050 and (UCQ_RS11930 or UCQ_RS06720) and UCQ_RS04700 and UCQ_RS08055 and UCQ_RS04820 and UCQ_RS18145 and UCQ_RS15760 | -
rtranscription: RNA transcription | => RNA transcription | cytosol | - | UCQ_RS09660 and UCQ_RS12605 and UCQ_RS03830 and unknown genes and UCQ_RS10020 and UCQ_RS17590 and UCQ_RS18180 and UCQ_RS09655 and UCQ_RS11070 and UCQ_RS04825 and UCQ_RS10900 and UCQ_RS18175 | -
Boundary reactions, cytosol, leaves the system: 2-(Hydroxymethyl)phenol; 4-Hydroxy-benzyl alcohol; 5-deoxyribose; 5-Methylthio-D-ribose; S-Adenosyl-4-methylthio-2-oxobutanoate; glycolaldehyde; Hydroquinone; Sodium; teichuronic acid (GlcA + GalNac, 45 repeating unit).
Boundary reactions, cytosol, both ways: 4,5-dihydroxy-2,3-pentanedione; Produced biomass; Peptidoglycan polymer (n-1 subunits).
Boundary reactions, extracellular space, both ways: 1,5-Diaminopentane; 2-Oxobutanoate; L-dopa; 4-Aminobenzoate; 4-Amino-5-hydroxymethyl-2-methylpyrimidine; 5-Fluorouracil; 5-Methyltetrahydrofolate; 7-Aminoclonazepam; Acetate; Acetaldehyde; N-acetyl-D-glucosamine; (R)-Acetoin; Adenine; Adenosine; Adenosylcobalamin; L-alanine; L-alanyl-L-aspartate; L-alanyl-L-glutamine; L-alanyl-L-glutamate; L-alanylglycine; L-alanyl-L-histidine; L-alanyl-L-leucine; L-alanyl-L-threonine; Allantoin; 7-Amino Nitrozepam; L-arabinose; Arbutin; L-arginine; Arsenobetaine; L-asparagine; L-aspartate; (R)-3-hydroxybutyrate; Biotin; calcium(2+); Cob(I)alamin; Cob(II)alamin; Cadmium; cellobiose; L-cysteinylglycine; Chloramphenicol; Choline; Choline sulfate; Citrate; Chloride; Carbon dioxide; Co2+; L-Carnitine; cytosine; crotonobetaine; Cu2+; L-cysteine; Clonazepam; Gemcitabine; 2,2-Difluorodeoxyuridine; Dopamine; 2-deoxy-D-ribose; Ethanolamine; Ethanol; 5-Fluorocytosine; Fe2+; Fe3+; Ferrichrome; Folate; Formate; D-Fructose; D-Galactose; galactitol; D-Glucosamine; gamma-butyrobetaine; D-glucose; D-gluconate; L-glutamine; L-glutamate; Glycine; Glycyl-L-asparagine; Glycyl-L-aspartate; glycine betaine; Glycerol; Gly-Cys; Glycyl-L-glutamine; Glycyl-L-glutamate; Glycylleucine; Glycyl-L-methionine; Glycylphenylalanine; Glycylproline; Glycyl-L-tyrosine; Guanine; proton; Water; Hydrogen sulfide; Hg2+; L-histidine; Hypoxanthine; L-isoleucine; potassium; Kestose (2 fru, 1 glc inulin-type fructo-oligosaccharide); Kestopentaose (4 fru, 1 glc inulin-type fructo-oligosaccharide); Kestotetraose (3 fru, 1 glc inulin-type fructo-oligosaccharide); L-lactate; Lactulose; Lactose; L-leucine; L-lysine; L-malate; Maltose; Maltohexaose; maltotriose; D-Mannose; D-Methionine; L-methionine; L-methionyl-L-alanine; L-methionine-R-sulfoxide; L-Methionine Sulfoxide; magnesium; Mn2+; D-Mannitol; Menaquinone 7; Menaquinone 8; Sodium; Nicotinate; Nitrosochloramphenicol; Ammonium; NMN; Nitrite; Nitrate; Nitrazepam, Benzalin, Neozepam; O2; Ornithine; Lead; L-phenylalanine; Protoheme; hydrogenphosphate; Pimelate; (R)-Pantothenate; Diphosphate; L-proline; Putrescine; Pyridoxamine; Pyridoxal; Pyridoxine; Pyruvate; Ubiquinone-8; R406; R788 (Fostamatinib); D-ribose; Riboflavin; Salicin; D-glucitol; L-serine; sulfate.
Boundary reactions, extracellular space, both ways: Spermidine; Succinate; Sucrose; 5,6,7,8-Tetrahydrofolate; Thiamin; L-threonine; trimethylamine; Trimethylamine N-oxide; Trehalose; L-tryptophan; Tyramine; L-tyrosine; uracil; Urea; L-valine; Xanthine; Zinc.